One subsystem of 327277.0 (lanl/friendlyNets), a genome-scale metabolic model of Bifidobacterium crudilactis: 10 reactions and 11 genes.
The model file names no subsystems; reactions are grouped by the subsystem or pathway that their identifiers have in BiGG, VMH, KEGG or MetaCyc, so a group may be only a fragment of its pathway.

1. 5-Amino-2-oxopentanoate:2-oxoglutarate aminotransferase, EC 2.6.1.9
   L-histidinol-phosphate + 2-Oxoglutarate ⇌ imidazole acetol-phosphate + L-Glutamate  (cytosol)
   Genes: NLT79704.1 and NLT79856.1

2. 1-(5-phospho-D-ribosyl)-ATP:diphosphate phospho-alpha-D-ribosyl-transferase, EC 2.4.2.17
   ATP + PRPP → Phosphoribosyl-ATP + PPi + H+  (cytosol)
   Genes: NLT79416.1

3. Phosphoribosyl-ATP pyrophosphohydrolase, EC 3.6.1.31
   H2O + Phosphoribosyl-ATP → PPi + 2 H+ + Phosphoribosyl-AMP  (cytosol)
   Genes: NLT79417.1

4. 1-(5-phospho-D-ribosyl)-AMP 1,6-hydrolase, EC 3.5.4.19
   Phosphoribosyl-AMP + H2O ⇌ phosphoribosylformiminoaicar-phosphate  (cytosol)
   Genes: NLT79423.1

5. N-(5'-Phospho-D-ribosylformimino)-5-amino-1- (5''-phospho-D-ribosyl)-4-imidazolecarboxamide ketol-isomerase, EC 5.3.1.16
   H+ + phosphoribosylformiminoaicar-phosphate ⇌ phosphoribulosylformimino-AICAR-phosphate  (cytosol)
   Genes: NLT79852.1

6. Imidazole-glycerol-3-phosphate synthase, EC 2.4.2.-, 4.1.3.-, 4.3.2.10
   L-Glutamine + phosphoribulosylformimino-AICAR-phosphate → D-erythro-imidazol-glycerol-phosphate + L-Glutamate + 2 H+ + AICAR  (cytosol)
   Genes: NLT79424.1 or NLT79853.1

7. D-erythro-1-(Imidazol-4-yl)glycerol 3-phosphate hydro-lyase, EC 4.2.1.19
   D-erythro-imidazol-glycerol-phosphate → H2O + imidazole acetol-phosphate  (cytosol)
   Genes: NLT79855.1

8. L-Histidinol-phosphate phosphohydrolase, EC 3.1.3.15
   H2O + L-histidinol-phosphate → L-Histidinol + Phosphate  (cytosol)
   Genes: NLT80258.1

9. L-Histidinol:NAD+ oxidoreductase, EC 1.1.1.23
   NAD + L-Histidinol ⇌ L-Histidinal + NADH + H+  (cytosol)
   Genes: NLT79857.1

10. L-Histidinal:NAD+ oxidoreductase, EC 1.1.1.23
   H2O + NAD + L-Histidinal → L-Histidine + NADH + 2 H+  (cytosol)
   Genes: NLT79857.1

Genes: NLT79704.1, NLT79856.1, NLT79416.1, NLT80258.1, NLT79857.1, NLT79423.1, NLT79852.1, NLT79424.1, NLT79853.1, NLT79417.1, NLT79855.1

Subsystem: Histidine metabolism